Purine synthesis in Abiotrophia defectiva ATCC 49176
Subsystem of panAbiotrophia (opencobra/cobratoolbox), a genome-scale metabolic model of Abiotrophia defectiva ATCC 49176. It holds 11 reactions and 10 genes.

reaction | equation | compartment | EC | gene rule | PMID
ADSL1r: adenylsuccinate lyase | N6-(1,2-Dicarboxyethyl)-AMP <=> AMP + Fumarate | cytosol | 4.3.2.2 | 592010.4.peg.1529 | -
ADSL2r: adenylosuccinate lyase | (S)-2-[5-Amino-1-(5-phospho-D-ribosyl)imidazole-4-carboxamido]succinate <=> 5-Amino-1-(5-Phospho-D-ribosyl)imidazole-4-carboxamide + Fumarate | cytosol | 4.3.2.2 | 592010.4.peg.1529 | -
AICART: Phosphoribosylaminoimidazolecarboxamide Formyltransferase | 10-Formyltetrahydrofolate + 5-Amino-1-(5-Phospho-D-ribosyl)imidazole-4-carboxamide <=> 5-Formamido-1-(5-phospho-D-ribosyl)imidazole-4-carboxamide + 5,6,7,8-Tetrahydrofolate | cytosol | 2.1.2.3 | 592010.4.peg.1698 | -
IMPC: IMP Cyclohydrolase | H2O + IMP <=> 5-Formamido-1-(5-phospho-D-ribosyl)imidazole-4-carboxamide | cytosol | 2.1.2.3, 3.5.4.10 | 592010.4.peg.1697 | -
GLUPRT: Glutamine Phosphoribosyldiphosphate Amidotransferase | L-glutamine + H2O + 5-Phospho-alpha-D-ribose 1-diphosphate => L-glutamate + Diphosphate + 5-Phospho-beta-D-ribosylamine | cytosol | 2.4.2.14 | 592010.4.peg.519 | -
PRAGS: phosphoribosylglycinamide synthetase | ATP + Glycine + 5-Phospho-beta-D-ribosylamine => ADP + N1-(5-Phospho-D-ribosyl)glycinamide + H+ + phosphate | cytosol | - | 592010.4.peg.1810 | -
GARFTi: phosphoribosylglycinamide formyltransferase, irreversible | 10-Formyltetrahydrofolate + N1-(5-Phospho-D-ribosyl)glycinamide => N2-Formyl-N1-(5-phospho-D-ribosyl)glycinamide + H+ + 5,6,7,8-Tetrahydrofolate | cytosol | - | 592010.4.peg.1809 | -
PRFGS: Phosphoribosylformylglycinamidine Synthase | ATP + N2-Formyl-N1-(5-phospho-D-ribosyl)glycinamide + L-glutamine + H2O => ADP + 2-(Formamido)-N1-(5-phospho-D-ribosyl)acetamidine + L-glutamate + H+ + phosphate | cytosol | 6.3.5.3 | 592010.4.peg.3026 | -
PRAIS: phosphoribosylaminoimidazole synthase | ATP + 2-(Formamido)-N1-(5-phospho-D-ribosyl)acetamidine => ADP + 5-amino-1-(5-phospho-D-ribosyl)imidazole + 2 H+ + phosphate | cytosol | 6.3.3.1 | 592010.4.peg.1808 | -
AIRC4: Phosphoribosylaminoimidazole carboxylase | 5-amino-1-(5-phospho-D-ribosyl)imidazole + ATP + Bicarbonate => 5-amino-1-(5-phospho-D-ribosyl)imidazole-4-carboxylate + ADP + H+ + phosphate | cytosol | - | 592010.4.peg.1807 | -
PRASCSi: phosphoribosylaminoimidazolesuccinocarboxamide synthase | 5-amino-1-(5-phospho-D-ribosyl)imidazole-4-carboxylate + L-aspartate + ATP => (S)-2-[5-Amino-1-(5-phospho-D-ribosyl)imidazole-4-carboxamido]succinate + ADP + H+ + phosphate | cytosol | 6.3.2.6 | 592010.4.peg.19 | -

Genes: 592010.4.peg.1529, 592010.4.peg.1698, 592010.4.peg.1807, 592010.4.peg.1809, 592010.4.peg.519, 592010.4.peg.1697, 592010.4.peg.1810, 592010.4.peg.1808, 592010.4.peg.19, 592010.4.peg.3026